One subsystem of SRR9205943.asm1 (Gibbons-Lab/2021_microbiome_course_data), a genome-scale metabolic model of an organism or community that the file does not name: 11 reactions and 7 genes.
The model file names no subsystems; reactions are grouped by the subsystem or pathway that their identifiers have in BiGG, VMH, KEGG or MetaCyc, so a group may be only a fragment of its pathway.

reaction | equation | compartment | EC | gene rule | PMID
3-Methyl-2-oxopentanoate:lipoamide oxidoreductase(decarboxylating and acceptor-2-methylpropanoylating) | (S)-3-Methyl-2-oxopentanoate + H+ + Lipoamide -> S-(2-Methylbutanoyl)-dihydrolipoamide + CO2 | cytosol | 1.2.4.4 | k141_179_7 | -
S-2-methylbutanoyl-CoA enzyme N6-dihydrolipoyllysine | S-(2-Methylbutanoyl)-dihydrolipoamide + Coenzyme A <-> 2-Methylbutanoyl-CoA + Dihydrolipoamide | cytosol | - | k141_179_8 | -
2-methylpropanoyl-CoA enzyme N6-dihydrolipoyllysine | Dihydrolipoamide + Isobutyryl-CoA <-> S-(2-Methylpropanoyl)-dihydrolipoamide + Coenzyme A + H+ | cytosol | - | k141_179_8 | -
Alkaline phosphatase | Dihydroxyacetone phosphate + H2O -> Dihydroxyacetone + Phosphate | cytosol | - | k141_409_3 | -
BKDA2 | 3-Methyl-2-oxobutanoate + Lipoamide -> S-(2-Methylpropanoyl)-dihydrolipoamide + CO2 | cytosol | - | k141_179_7 | -
Glycerate kinase | ATP + (R)-Glycerate -> 3-Phospho-D-glycerate + ADP + H+ | cytosol | - | k141_524_6 | -
Glycerophosphodiester phosphodiesterase (Glycerophosphocholine) | Sn-Glycero-3-phosphocholine + H2O -> Choline + Glycerol 3-phosphate + H+ | extracellular space | - | k141_556_8 or k141_628_10 | -
Glycerophosphodiester phosphodiesterase (Glycerophosphoethanolamine) | Glycerophosphoglycerol + H2O -> Glycerol 3-phosphate + Glycerol + H+ | extracellular space | - | k141_556_8 or k141_628_10 | -
Glycerophosphodiester phosphodiesterase (Glycerophosphoserine) | Glycerophosphoserine + H2O -> Glycerol 3-phosphate + H+ + L-Serine | extracellular space | - | k141_556_8 or k141_628_10 | -
Glycerophosphodiester phosphodiesterase (Glycerophosphoglycerol) | Glycerophosphoglycerol [extracellular space] + H2O [cytosol] -> Glycerol 3-phosphate [cytosol] + Glycerol [cytosol] + H+ [cytosol] | several | - | k141_556_8 or k141_628_10 | -
NAD diphosphatase, peroxisomal | H2O + Nicotinamide adenine dinucleotide <-> AMP + NMN + 2 H+ | cytosol | - | k141_547_32 | -

Genes: k141_179_7, k141_409_3, k141_179_8, k141_524_6, k141_556_8, k141_628_10, k141_547_32

Subsystem: Lipid Metabolism